. (ModelSEED/MicrobiomeNotebooks): Vitamin B6 metabolism
Organism: Acidaminococcus intestini
5 reactions and 4 genes.
The model file names no subsystems; reactions are grouped by the subsystem or pathway that their identifiers have in BiGG, VMH, KEGG or MetaCyc, so a group may be only a fragment of its pathway.

- ATP + Pyridoxal → ADP + Pyridoxal phosphate + H+ in the cytosol. ATP:pyridoxal 5'-phosphotransferase (EC 2.7.1.35), encoded by FCJLID_03670 or FCJLID_07160.
- H2O + 4-(Phosphonooxy)-threonine → Phosphate + 4-Hydroxy-L-threonine in the cytosol. O-Phospho-4-hydroxy-L-threonine phospho-lyase (adding water) (EC 4.2.3.1), encoded by FCJLID_03710.
- ATP + Pyridoxol → ADP + H+ + Pyridoxine phosphate in the cytosol. ATP:pyridoxine 5'-phosphotransferase (EC 2.7.1.-, 2.7.1.35), encoded by FCJLID_03670 or FCJLID_07160.
- ATP + PM → ADP + H+ + Pyridoxamine phosphate in the cytosol. ATP:pyridoxal 5'-phosphotransferase (EC 2.7.1.35), encoded by FCJLID_03670 or FCJLID_07160.
- 2-Oxoglutarate + 4-(Phosphonooxy)-threonine ⇌ L-Glutamate + 2-Oxo-3-hydroxy-4-phosphobutanoate in the cytosol. O-Phospho-4-hydroxy-L-threonine:2-oxoglutarate aminotransferase (EC 2.6.1.52), encoded by FCJLID_00735.